AGORA2 Enterococcus faecalis 7330112 3: Transport, extracellular (part 1 of 2)
Organism: Enterococcus faecalis 7330112 3
177 reactions and 191 genes.

reaction | equation | compartment | EC | gene rule | PMID
1,5-Diaminopentane (cadaverine) export | 1,5-Diaminopentane [cytosol] -> 1,5-Diaminopentane [extracellular space] | several | - | - | -
2-Oxobutanoate transport via proton symport, reversible | 2-Oxobutanoate [extracellular space] + H+ [extracellular space] <-> 2-Oxobutanoate [cytosol] + H+ [cytosol] | several | - | - | -
4-aminobenzoic acid transport via proton symport | 4-Aminobenzoate [extracellular space] + H+ [extracellular space] -> 4-Aminobenzoate [cytosol] + H+ [cytosol] | several | - | - | -
5-Fluorouracil transport via Faciliated Diffusion | 5-Fluorouracil [extracellular space] <-> 5-Fluorouracil [cytosol] | several | - | - | -
Acetaldehyde Reversible Transport | Acetaldehyde [extracellular space] <-> Acetaldehyde [cytosol] | several | - | - | -
N-acetylglucosamine transport via proton symport irreversible | N-acetyl-D-glucosamine [extracellular space] + H+ [extracellular space] -> N-acetyl-D-glucosamine [cytosol] + H+ [cytosol] | several | - | - | -
N-Acetyl-D-glucosamine transport via PEP:Pyr PTS | N-acetyl-D-glucosamine [extracellular space] + Phosphoenolpyruvate [cytosol] -> N-acetyl-D-glucosamine 6-phosphate(2-) [cytosol] + Pyruvate [cytosol] | several | 2.7.1.69 | unknown gene and (Q9S_RS15455 or Q9S_RS15460 or Q9S_RS10890) and (Q9S_RS15460 or Q9S_RS15455 or Q9S_RS10890) and Q9S_RS14600 | -
Transport of Pyruvate Reversible via Proton Symport | H+ [extracellular space] + Pyruvate [extracellular space] <-> H+ [cytosol] + Pyruvate [cytosol] | several | - | - | -
R acetoin diffusion | (R)-Acetoin [extracellular space] <-> (R)-Acetoin [cytosol] | several | - | - | -
acetate transporter | Acetate [extracellular space] <-> Acetate [cytosol] | several | - | - | -
adenine transport in via proton symport | Adenine [extracellular space] + H+ [extracellular space] -> Adenine [cytosol] + H+ [cytosol] | several | - | - | -
Adenosine Transport Cnt3 | Adenosine [extracellular space] + H+ [extracellular space] <-> Adenosine [cytosol] + H+ [cytosol] | several | - | - | -
Adenosylcobalamin transport via ABC system | Adenosylcobalamin [extracellular space] + ATP [cytosol] + H2O [cytosol] -> Adenosylcobalamin [cytosol] + ADP [cytosol] + H+ [cytosol] + phosphate [cytosol] | several | - | 1151199.3.1316_56.peg or 1151199.3.1317_54.peg | -
L-alanyl-L-aspartate transport via ABC system | L-alanyl-L-aspartate [extracellular space] + ATP [cytosol] + H2O [cytosol] -> ADP [cytosol] + L-alanyl-L-aspartate [cytosol] + H+ [cytosol] + phosphate [cytosol] | several | - | (Q9S_RS13695 or Q9S_RS04445) or (Q9S_RS04455 or Q9S_RS13705) or (Q9S_RS04440 or Q9S_RS13700) or (Q9S_RS10900 or Q9S_RS12775 or Q9S_RS14125 or Q9S_RS09560 or Q9S_RS04460 or Q9S_RS04725 or Q9S_RS17125 or Q9S_RS04540 or Q9S_RS05885 or Q9S_RS13720 or Q9S_RS18380) | -
L-alanyl-L-glutamine transport via ABC system | L-alanyl-L-glutamine [extracellular space] + ATP [cytosol] + H2O [cytosol] -> ADP [cytosol] + L-alanyl-L-glutamine [cytosol] + H+ [cytosol] + phosphate [cytosol] | several | - | (Q9S_RS04445 or Q9S_RS13695) or (Q9S_RS13705 or Q9S_RS04455) or (Q9S_RS13700 or Q9S_RS04440) or (Q9S_RS17125 or Q9S_RS04540 or Q9S_RS05885 or Q9S_RS09560 or Q9S_RS04460 or Q9S_RS04725 or Q9S_RS10900 or Q9S_RS14125 or Q9S_RS12775 or Q9S_RS18380 or Q9S_RS13720) | -
L-alanyl-L-glutamate transport via ABC system | L-alanyl-L-glutamate [extracellular space] + ATP [cytosol] + H2O [cytosol] -> ADP [cytosol] + L-alanyl-L-glutamate [cytosol] + H+ [cytosol] + phosphate [cytosol] | several | - | (Q9S_RS13695 or Q9S_RS04445) or (Q9S_RS04455 or Q9S_RS13705) or (Q9S_RS04440 or Q9S_RS13700) or (Q9S_RS13720 or Q9S_RS18380 or Q9S_RS10900 or Q9S_RS12775 or Q9S_RS14125 or Q9S_RS04460 or Q9S_RS09560 or Q9S_RS04725 or Q9S_RS17125 or Q9S_RS04540 or Q9S_RS05885) | -
L-alanylglycine transport via ABC system | L-alanylglycine [extracellular space] + ATP [cytosol] + H2O [cytosol] -> ADP [cytosol] + L-alanylglycine [cytosol] + H+ [cytosol] + phosphate [cytosol] | several | - | (Q9S_RS04445 or Q9S_RS13695) or (Q9S_RS13705 or Q9S_RS04455) or (Q9S_RS04440 or Q9S_RS13700) or (Q9S_RS05885 or Q9S_RS17125 or Q9S_RS04540 or Q9S_RS04725 or Q9S_RS09560 or Q9S_RS04460 or Q9S_RS12775 or Q9S_RS14125 or Q9S_RS10900 or Q9S_RS18380 or Q9S_RS13720) | -
L-alanyl-L-histidine transport via ABC system | L-alanyl-L-histidine [extracellular space] + ATP [cytosol] + H2O [cytosol] -> ADP [cytosol] + L-alanyl-L-histidine [cytosol] + H+ [cytosol] + phosphate [cytosol] | several | - | (Q9S_RS13695 or Q9S_RS04445) or (Q9S_RS04455 or Q9S_RS13705) or (Q9S_RS13700 or Q9S_RS04440) or (Q9S_RS18380 or Q9S_RS13720 or Q9S_RS04540 or Q9S_RS17125 or Q9S_RS05885 or Q9S_RS04460 or Q9S_RS09560 or Q9S_RS04725 or Q9S_RS10900 or Q9S_RS12775 or Q9S_RS14125) | -
L-alanyl-L-leucine transport via ABC system | L-alanyl-L-leucine [extracellular space] + ATP [cytosol] + H2O [cytosol] -> ADP [cytosol] + L-alanyl-L-leucine [cytosol] + H+ [cytosol] + phosphate [cytosol] | several | - | (Q9S_RS04445 or Q9S_RS13695) or (Q9S_RS04455 or Q9S_RS13705) or (Q9S_RS04440 or Q9S_RS13700) or (Q9S_RS13720 or Q9S_RS18380 or Q9S_RS05885 or Q9S_RS04540 or Q9S_RS17125 or Q9S_RS14125 or Q9S_RS12775 or Q9S_RS10900 or Q9S_RS04725 or Q9S_RS09560 or Q9S_RS04460) | -
Transport of Alanine via Pat4 | L-alanine [extracellular space] <-> L-alanine [cytosol] | several | - | 1151199.3.1766.peg | -
L-alanyl-L-threonine transport via ABC system | L-alanyl-L-threonine [extracellular space] + ATP [cytosol] + H2O [cytosol] -> ADP [cytosol] + L-alanyl-L-threonine [cytosol] + H+ [cytosol] + phosphate [cytosol] | several | - | (Q9S_RS13695 or Q9S_RS04445) or (Q9S_RS04455 or Q9S_RS13705) or (Q9S_RS13700 or Q9S_RS04440) or (Q9S_RS17125 or Q9S_RS04540 or Q9S_RS05885 or Q9S_RS10900 or Q9S_RS14125 or Q9S_RS12775 or Q9S_RS04460 or Q9S_RS09560 or Q9S_RS04725 or Q9S_RS13720 or Q9S_RS18380) | -
Allatoin transport in via proton symport | Allantoin [extracellular space] + H+ [extracellular space] <-> Allantoin [cytosol] + H+ [cytosol] | several | - | Q9S_RS03700 or Q9S_RS04945 | -
arbutin transport via PEP:Pyr PTS | Arbutin [extracellular space] + Phosphoenolpyruvate [cytosol] -> Arbutin 6-phosphate [cytosol] + Pyruvate [cytosol] | several | - | Q9S_RS14600 and (Q9S_RS10435 or Q9S_RS16515 or Q9S_RS06465) and (Q9S_RS06465 or Q9S_RS10435 or Q9S_RS16515) and (Q9S_RS06465 or Q9S_RS10435 or Q9S_RS16515) and unknown gene | -
L-arabinose transport via ABC system | L-arabinose [extracellular space] + ATP [cytosol] + H2O [cytosol] -> ADP [cytosol] + L-arabinose [cytosol] + H+ [cytosol] + phosphate [cytosol] | several | 3.6.3.17 | (Q9S_RS07615 and Q9S_RS07625 and Q9S_RS07620) or Q9S_RS13565 | -
L-arginine transport via ABC system | L-arginine [extracellular space] + ATP [cytosol] + H2O [cytosol] -> ADP [cytosol] + L-arginine [cytosol] + H+ [cytosol] + phosphate [cytosol] | several | 3.6.3.21 | 1151199.3.1995_30.peg | -
Y+Lat2 Utilized Transport | L-arginine [extracellular space] + Ornithine [cytosol] <-> L-arginine [cytosol] + Ornithine [extracellular space] | several | - | 1151199.3.2681.peg | -
L arginine transport in via proton symport | L-arginine [extracellular space] + H+ [extracellular space] -> L-arginine [cytosol] + H+ [cytosol] | several | - | - | -
arsenobetaine transport in via ABC system | Arsenobetaine [extracellular space] + ATP [cytosol] + H2O [cytosol] -> ADP [cytosol] + Arsenobetaine [cytosol] + H+ [cytosol] + phosphate [cytosol] | several | - | Q9S_RS06270 and Q9S_RS06275 and Q9S_RS06270 | -
L-asparagine reversible transport via proton symport | L-asparagine [extracellular space] + H+ [extracellular space] <-> L-asparagine [cytosol] + H+ [cytosol] | several | - | - | -
L-aspartate reversible transport via proton symport | L-aspartate [extracellular space] + H+ [extracellular space] <-> L-aspartate [cytosol] + H+ [cytosol] | several | - | - | -
Transport of (R)-3-hydroxybutanoate [extraorganism-cytosol](passive) | (R)-3-hydroxybutyrate [extracellular space] <-> (R)-3-hydroxybutyrate [cytosol] | several | - | Q9S_RS07430 | -
Calcium transport via proton antiport, irreversible | calcium(2+) [extracellular space] + H+ [cytosol] -> calcium(2+) [cytosol] + H+ [extracellular space] | several | - | - | -
Cob(1)alamin transport via ABC system | ATP [cytosol] + Cob(I)alamin [extracellular space] + H2O [cytosol] -> ADP [cytosol] + Cob(I)alamin [cytosol] + H+ [cytosol] + phosphate [cytosol] | several | 3.6.3.33 | unknown gene and Q9S_RS10285 and Q9S_RS10290 and Q9S_RS10280 | -
Cob(II)alamin transport via ABC system | ATP [cytosol] + Cob(II)alamin [extracellular space] + H2O [cytosol] -> ADP [cytosol] + Cob(II)alamin [cytosol] + H+ [cytosol] + phosphate [cytosol] | several | - | Q9S_RS10290 and Q9S_RS10285 and Q9S_RS10280 | -
cadmium transport out via ABC system | ATP [cytosol] + Cadmium [cytosol] + H2O [cytosol] -> ADP [cytosol] + Cadmium [extracellular space] + H+ [cytosol] + phosphate [cytosol] | several | 3.6.3.3, 3.6.3.46 | Q9S_RS06345 or Q9S_RS13870 or Q9S_RS11105 or Q9S_RS14375 | -
cellobiose transport via PEPPyr PTS | cellobiose [extracellular space] + Phosphoenolpyruvate [cytosol] -> 6-Phospho-beta-D-glucosyl-(1,4)-D-glucose [cytosol] + Pyruvate [cytosol] | several | - | ((Q9S_RS16405 or Q9S_RS13095 or Q9S_RS12290 or Q9S_RS14045 or Q9S_RS13065 or Q9S_RS10800) and Q9S_RS13070) or (Q9S_RS09665 or Q9S_RS13075 or Q9S_RS12295 or Q9S_RS13100) | -
L-cysteinylglycine transport via ABC system | ATP [cytosol] + L-cysteinylglycine [extracellular space] + H2O [cytosol] -> ADP [cytosol] + L-cysteinylglycine [cytosol] + H+ [cytosol] + phosphate [cytosol] | several | - | (Q9S_RS13695 or Q9S_RS04445) or (Q9S_RS13705 or Q9S_RS04455) or (Q9S_RS04440 or Q9S_RS13700) or (Q9S_RS04460 or Q9S_RS09560 or Q9S_RS04725 or Q9S_RS10900 or Q9S_RS12775 or Q9S_RS14125 or Q9S_RS17125 or Q9S_RS04540 or Q9S_RS05885 or Q9S_RS18380 or Q9S_RS13720) | -
choline transport via ABC system | ATP [cytosol] + Choline [extracellular space] + H2O [cytosol] -> ADP [cytosol] + Choline [cytosol] + H+ [cytosol] + phosphate [cytosol] | several | - | Q9S_RS13920 and Q9S_RS13910 and Q9S_RS13915 and Q9S_RS13905 | -
Choline ABC transport | ATP [cytosol] + Choline sulfate [extracellular space] + H2O [cytosol] -> ADP [cytosol] + Choline sulfate [cytosol] + H+ [cytosol] + phosphate [cytosol] | several | - | Q9S_RS13910 and Q9S_RS13920 and Q9S_RS13915 and Q9S_RS13905 | -
citrate transport in via proton symport | Citrate [extracellular space] + H+ [extracellular space] -> Citrate [cytosol] + H+ [cytosol] | several | - | - | -
CO2 Transporter via Diffusion | CO2 [extracellular space] <-> CO2 [cytosol] | several | - | - | -
cobalt transport in/out via permease (no H+) | Co2+ [cytosol] <-> Co2+ [extracellular space] | several | - | Q9S_RS13225 | -
L-carnitine transport via ABC system | ATP [cytosol] + L-Carnitine [extracellular space] + H2O [cytosol] -> ADP [cytosol] + L-Carnitine [cytosol] + H+ [cytosol] + phosphate [cytosol] | several | - | Q9S_RS13905 and Q9S_RS13910 and Q9S_RS13920 and Q9S_RS13915 | -
cytosine transport in via proton symport | cytosine [extracellular space] + H+ [extracellular space] -> cytosine [cytosol] + H+ [cytosol] | several | - | Q9S_RS03700 | -
Crotono-betaine ABC transport | ATP [cytosol] + crotonobetaine [extracellular space] + H2O [cytosol] -> ADP [cytosol] + crotonobetaine [cytosol] + H+ [cytosol] + phosphate [cytosol] | several | - | Q9S_RS06270 and Q9S_RS06270 and Q9S_RS06275 | -
L-cysteine reversible transport via proton symport | L-cysteine [extracellular space] + H+ [extracellular space] <-> L-cysteine [cytosol] + H+ [cytosol] | several | - | - | -
Gemcitabine (2,2-difluorodeoxycytidine) Purine nucleoside ABC transporter | ATP [cytosol] + Gemcitabine [extracellular space] + H2O [cytosol] -> ADP [cytosol] + Gemcitabine [cytosol] + H+ [cytosol] + phosphate [cytosol] | several | - | 1151199.3.2699_22.peg or 1151199.3.2700_22.peg or 1151199.3.2701_23.peg or 1151199.3.2702_24.peg or 1151199.3.2703_25.peg | -
2,2-Difluorodeoxyuridine export | 2,2-Difluorodeoxyuridine [cytosol] -> 2,2-Difluorodeoxyuridine [extracellular space] | several | - | 1151199.3.2699_22.peg or 1151199.3.2700_22.peg or 1151199.3.2701_23.peg or 1151199.3.2702_24.peg or 1151199.3.2703_25.peg | -
L-Dopa/Dopamine antiport | L-dopa [extracellular space] + Dopamine [cytosol] <-> L-dopa [cytosol] + Dopamine [extracellular space] | several | - | 1151199.3.2237.peg | -
L-Dopa/Dopamine antiport via Na+ and proton | L-dopa [extracellular space] + Dopamine [cytosol] + H+ [cytosol] + Sodium [extracellular space] <-> L-dopa [cytosol] + Dopamine [extracellular space] + H+ [extracellular space] + Sodium [cytosol] | several | - | 1151199.3.2236.peg | -
Deoxyribose transport via ABC system | ATP [cytosol] + 2-deoxy-D-ribose [extracellular space] + H2O [cytosol] -> ADP [cytosol] + 2-deoxy-D-ribose [cytosol] + H+ [cytosol] + phosphate [cytosol] | several | - | unknown genes and Q9S_RS05130 and unknown gene | -
Ethanolamine transport in via proton symport | Ethanolamine [extracellular space] + H+ [extracellular space] -> Ethanolamine [cytosol] + H+ [cytosol] | several | - | Q9S_RS10380 | -
ethanol reversible transport via proton symport | Ethanol [extracellular space] + H+ [extracellular space] <-> Ethanol [cytosol] + H+ [cytosol] | several | - | - | -
5-fluorocytosine transport via Faciliated Diffusion | 5-Fluorocytosine [extracellular space] <-> 5-Fluorocytosine [cytosol] | several | - | - | -
iron (II) transport via ABC system | ATP [cytosol] + Fe2+ [extracellular space] + H2O [cytosol] -> ADP [cytosol] + Fe2+ [cytosol] + H+ [cytosol] + phosphate [cytosol] | several | - | Q9S_RS15805 | -
iron (III) transport via ABC system | ATP [cytosol] + Fe3+ [extracellular space] + H2O [cytosol] -> ADP [cytosol] + Fe3+ [cytosol] + H+ [cytosol] + phosphate [cytosol] | several | 3.6.3.30 | - | -
Ferrichrome transport via ABC module | ATP [cytosol] + Ferrichrome [extracellular space] + H2O [cytosol] -> ADP [cytosol] + Ferrichrome [cytosol] + H+ [cytosol] + phosphate [cytosol] | several | - | (Q9S_RS04530 and (Q9S_RS04525 or Q9S_RS04520) and Q9S_RS04535) or (unknown gene and Q9S_RS17475 and unknown genes | -
Folate Transport by ABCa11 | ATP [cytosol] + Folate [cytosol] + H2O [cytosol] -> ADP [cytosol] + Folate [extracellular space] + H+ [cytosol] + phosphate [cytosol] | several | - | 1151199.3.1950_25.peg | -
Folate secretion | Folate [cytosol] -> Folate [extracellular space] | several | - | - | -
formate transport in via proton symport | Formate [extracellular space] + H+ [extracellular space] <-> Formate [cytosol] + H+ [cytosol] | several | - | Q9S_RS04590 or Q9S_RS11175 | -
D-fructose transport via PEP:Pyr PTS | D-Fructose [extracellular space] + Phosphoenolpyruvate [cytosol] -> D-Fructose 1-phosphate [cytosol] + Pyruvate [cytosol] | several | - | unknown gene and (Q9S_RS14570 or Q9S_RS10875 or Q9S_RS10865) and (Q9S_RS10870 or Q9S_RS14570 or Q9S_RS10875 or Q9S_RS10865) and Q9S_RS14600 and (Q9S_RS14570 or Q9S_RS10865 or Q9S_RS10875) | -
Transport of D-Fructose via Uniport | D-Fructose [extracellular space] <-> D-Fructose [cytosol] | several | - | - | -
Galactitol transport via PEP:Pyr PTS | galactitol [extracellular space] + Phosphoenolpyruvate [cytosol] -> Galactitol 1-phosphate [cytosol] + Pyruvate [cytosol] | several | - | Q9S_RS14600 and unknown genes | -
D-galactose transport via ABC system | ATP [cytosol] + D-Galactose [extracellular space] + H2O [cytosol] -> ADP [cytosol] + D-Galactose [cytosol] + H+ [cytosol] + phosphate [cytosol] | several | 3.6.3.17 | - | -
D-glucosamine transport via PEP:Pyr PTS | D-Glucosamine [extracellular space] + Phosphoenolpyruvate [cytosol] -> D-Glucosamine 6-phosphate [cytosol] + Pyruvate [cytosol] | several | - | unknown gene and Q9S_RS14600 | -
gbbtn[c] ABC transport | ATP [cytosol] + gamma-butyrobetaine [extracellular space] + H2O [cytosol] -> ADP [cytosol] + gamma-butyrobetaine [cytosol] + H+ [cytosol] + phosphate [cytosol] | several | - | Q9S_RS06270 and Q9S_RS06270 and Q9S_RS06275 | -
D-gluconate transport via proton symport, reversible | D-gluconate [extracellular space] + H+ [extracellular space] <-> D-gluconate [cytosol] + H+ [cytosol] | several | - | - | -
D-glucose transport via ABC system | ATP [cytosol] + D-glucose [extracellular space] + H2O [cytosol] -> ADP [cytosol] + D-glucose [cytosol] + H+ [cytosol] + phosphate [cytosol] | several | 3.6.3.17 | (Q9S_RS07615 and Q9S_RS07625 and Q9S_RS07620) or Q9S_RS13565 | -
D-glucose transport via PEP:Pyr PTS | D-glucose [extracellular space] + Phosphoenolpyruvate [cytosol] -> D-Glucose 6-phosphate [cytosol] + Pyruvate [cytosol] | several | - | unknown genes and Q9S_RS07040) or (Q9S_RS14600 and unknown genes and Q9S_RS07040 and unknown gene) or ((Q9S_RS13455 or Q9S_RS16970) and (Q9S_RS16970 or Q9S_RS13455)) | -
L-glutamine transport via ABC system | ATP [cytosol] + L-glutamine [extracellular space] + H2O [cytosol] -> ADP [cytosol] + L-glutamine [cytosol] + H+ [cytosol] + phosphate [cytosol] | several | 3.6.3.21 | 1151199.3.1284_24.peg | -
L-glutamate transport via proton symport, reversible | L-glutamate [extracellular space] + H+ [extracellular space] <-> L-glutamate [cytosol] + H+ [cytosol] | several | - | Q9S_RS16220 | -
Glycyl-L-asparagine transport via ABC system | ATP [cytosol] + Glycyl-L-asparagine [extracellular space] + H2O [cytosol] -> ADP [cytosol] + Glycyl-L-asparagine [cytosol] + H+ [cytosol] + phosphate [cytosol] | several | - | (Q9S_RS13695 or Q9S_RS04445) or (Q9S_RS04455 or Q9S_RS13705) or (Q9S_RS13700 or Q9S_RS04440) or (Q9S_RS04540 or Q9S_RS17125 or Q9S_RS05885 or Q9S_RS04460 or Q9S_RS09560 or Q9S_RS04725 or Q9S_RS10900 or Q9S_RS14125 or Q9S_RS12775 or Q9S_RS18380 or Q9S_RS13720) | -
Glycyl-L-aspartate transport via ABC system | ATP [cytosol] + Glycyl-L-aspartate [extracellular space] + H2O [cytosol] -> ADP [cytosol] + Glycyl-L-aspartate [cytosol] + H+ [cytosol] + phosphate [cytosol] | several | - | (Q9S_RS04445 or Q9S_RS13695) or (Q9S_RS04455 or Q9S_RS13705) or (Q9S_RS04440 or Q9S_RS13700) or (Q9S_RS14125 or Q9S_RS12775 or Q9S_RS10900 or Q9S_RS04725 or Q9S_RS09560 or Q9S_RS04460 or Q9S_RS05885 or Q9S_RS04540 or Q9S_RS17125 or Q9S_RS13720 or Q9S_RS18380) | -
Glycine betaine transport via ABC system | ATP [cytosol] + glycine betaine [extracellular space] + H2O [cytosol] -> ADP [cytosol] + glycine betaine [cytosol] + H+ [cytosol] + phosphate [cytosol] | several | - | (Q9S_RS06275 and Q9S_RS06270 and Q9S_RS06270) or Q9S_RS14780 or Q9S_RS14775 or Q9S_RS06275 | -
Gly-Cys ABC transporter | ATP [cytosol] + Gly-Cys [extracellular space] + H2O [cytosol] -> ADP [cytosol] + Gly-Cys [cytosol] + H+ [cytosol] + phosphate [cytosol] | several | - | (Q9S_RS13695 or Q9S_RS04445) or (Q9S_RS04455 or Q9S_RS13705) or (Q9S_RS13700 or Q9S_RS04440) or (Q9S_RS18380 or Q9S_RS13720 or Q9S_RS05885 or Q9S_RS04540 or Q9S_RS17125 or Q9S_RS04725 or Q9S_RS04460 or Q9S_RS09560 or Q9S_RS12775 or Q9S_RS14125 or Q9S_RS10900) | -
Glycerol Transport via Channel | Glycerol [cytosol] <-> Glycerol [extracellular space] | several | - | Q9S_RS09040 or Q9S_RS09330 | -
Glycyl-L-glutamine transport via ABC system | ATP [cytosol] + Glycyl-L-glutamine [extracellular space] + H2O [cytosol] -> ADP [cytosol] + Glycyl-L-glutamine [cytosol] + H+ [cytosol] + phosphate [cytosol] | several | - | (Q9S_RS04445 or Q9S_RS13695) or (Q9S_RS04455 or Q9S_RS13705) or (Q9S_RS04440 or Q9S_RS13700) or (Q9S_RS18380 or Q9S_RS13720 or Q9S_RS05885 or Q9S_RS17125 or Q9S_RS04540 or Q9S_RS04725 or Q9S_RS09560 or Q9S_RS04460 or Q9S_RS12775 or Q9S_RS14125 or Q9S_RS10900) | -
Glycyl-L-glutamate transport via ABC system | ATP [cytosol] + Glycyl-L-glutamate [extracellular space] + H2O [cytosol] -> ADP [cytosol] + Glycyl-L-glutamate [cytosol] + H+ [cytosol] + phosphate [cytosol] | several | - | (Q9S_RS04445 or Q9S_RS13695) or (Q9S_RS04455 or Q9S_RS13705) or (Q9S_RS04440 or Q9S_RS13700) or (Q9S_RS05885 or Q9S_RS04540 or Q9S_RS17125 or Q9S_RS12775 or Q9S_RS14125 or Q9S_RS10900 or Q9S_RS04725 or Q9S_RS04460 or Q9S_RS09560 or Q9S_RS13720 or Q9S_RS18380) | -
Transport of Glycylleucine by the Apical Pept1 Amino Acid Transporters | Glycylleucine [extracellular space] + H+ [extracellular space] -> Glycylleucine [cytosol] + H+ [cytosol] | several | - | (Q9S_RS13695 or Q9S_RS04445) or (Q9S_RS13705 or Q9S_RS04455) or (Q9S_RS13700 or Q9S_RS04440) or (Q9S_RS18380 or Q9S_RS13720 or Q9S_RS17125 or Q9S_RS04540 or Q9S_RS05885 or Q9S_RS09560 or Q9S_RS04460 or Q9S_RS04725 or Q9S_RS10900 or Q9S_RS12775 or Q9S_RS14125) | -
Glycyl-L-methionine transport via ABC system | ATP [cytosol] + Glycyl-L-methionine [extracellular space] + H2O [cytosol] -> ADP [cytosol] + Glycyl-L-methionine [cytosol] + H+ [cytosol] + phosphate [cytosol] | several | - | (Q9S_RS04445 or Q9S_RS13695) or (Q9S_RS04455 or Q9S_RS13705) or (Q9S_RS04440 or Q9S_RS13700) or (Q9S_RS18380 or Q9S_RS13720 or Q9S_RS04725 or Q9S_RS04460 or Q9S_RS09560 or Q9S_RS12775 or Q9S_RS14125 or Q9S_RS10900 or Q9S_RS05885 or Q9S_RS04540 or Q9S_RS17125) | -
Glycyl-L-phenylalanine transport via ABC system | ATP [cytosol] + Glycylphenylalanine [extracellular space] + H2O [cytosol] -> ADP [cytosol] + Glycylphenylalanine [cytosol] + H+ [cytosol] + phosphate [cytosol] | several | - | (Q9S_RS04445 or Q9S_RS13695) or (Q9S_RS13705 or Q9S_RS04455) or (Q9S_RS13700 or Q9S_RS04440) or (Q9S_RS18380 or Q9S_RS13720 or Q9S_RS17125 or Q9S_RS04540 or Q9S_RS05885 or Q9S_RS04460 or Q9S_RS09560 or Q9S_RS04725 or Q9S_RS10900 or Q9S_RS14125 or Q9S_RS12775) | -